One subsystem of v4.1.2 (Halion1/dFBA-Y.lipo), a genome-scale metabolic model of Yarrowia lipolytica: 3 reactions and 2 genes.

reaction | equation | compartment | EC | gene rule | PMID
enolase | 2-phospho-D-glyceric acid <-> H2O + phosphoenolpyruvate | cytoplasm | 4.2.1.11 | YALI0F16819g | 7520111
phosphofructokinase | ATP + D-fructose 6-phosphate -> ADP + D-fructose 1,6-bisphosphate + H+ | cytoplasm | 2.7.1.11 | YALI0D16357g and YALI0D16357g | 3007939
phosphofructokinase (s7p) | ATP + sedoheptulose 7-phosphate -> ADP + H+ + sedoheptulose 1,7-bisphosphate | cytoplasm | 2.7.1.11 | YALI0D16357g and YALI0D16357g | -

Genes: YALI0F16819g, YALI0D16357g

Subsystem: RNA degradation